Phenylalanine metabolism in an organism or community that the file does not name
Subsystem of iCS1224 (CarolinSchulte/Rlv3481-lifestyles), a genome-scale metabolic model of an organism or community that the file does not name. It holds 3 reactions and 3 genes.
The model file names no subsystems; reactions are grouped by the subsystem or pathway that their identifiers have in BiGG, VMH, KEGG or MetaCyc, so a group may be only a fragment of its pathway.

1. L-phenylalanine, tetrahydrobiopterin:oxygen oxidoreductase (4-hydroxylating) (rxn01315), EC 1.14.16.1
   O2 + L-Phenylalanine + Tetrahydrobiopterin -> H2O + L-Tyrosine + Dihydrobiopterin  (cytosol_0)
   Genes: RL_RS09685

2. Succinyl-CoA:acetyl-CoA C-acyltransferase (rxn00598), EC 2.3.1.16
   CoA + 3-Oxoadipyl-CoA -> Acetyl-CoA + Succinyl-CoA  (cytosol_0)
   Genes: RL_RS31215

3. phenylalanine transaminase (rxn00493), EC 2.6.1.57
   2-Oxoglutarate + L-Phenylalanine <-> L-Glutamate + Phenylpyruvate  (cytosol_0)
   Genes: RL_RS22370
   Note: Gene required for growth in minimal media

Genes: RL_RS09685, RL_RS31215, RL_RS22370